AGORA2 Ruminococcus bicirculans ERR2221172: CoA synthesis
Organism: Ruminococcus bicirculans ERR2221172
8 reactions and 6 genes.

1. acyl-carrier protein synthase, EC 2.7.8.7
   apoprotein + Coenzyme A → acyl carrier protein + proton + adenosine 3,5-bismonophosphate(4-)  (cytosol)
   Genes: ERR2221172.contigs.RAST.CDS.771

2. 2 dehydropantoate 2 reductase, EC 1.1.1.169
   2-Dehydropantoate + proton + Nicotinamide adenine dinucleotide phosphate - reduced ⇌ Nicotinamide adenine dinucleotide phosphate + (R)-Pantoate  (cytosol)
   Genes: ERR2221172.contigs.RAST.CDS.1158

3. Pantothenate Kinase, EC 2.7.1.33
   ATP + (R)-Pantothenate → D-4-Phosphopantothenate + ADP + proton  (cytosol)
   Genes: ERR2221172.contigs.RAST.CDS.876

4. Phosphopantothenate-Cysteine Ligase, EC 6.3.2.-, 6.3.2.5
   D-4-Phosphopantothenate + ATP + L-cysteine → N-((R)-4-Phosphopantothenoyl)-L-cysteine + AMP + proton + Diphosphate  (cytosol)
   Genes: ERR2221172.contigs.RAST.CDS.817

5. Phosphopantothenoylcysteine Decarboxylase, EC 4.1.1.36
   N-((R)-4-Phosphopantothenoyl)-L-cysteine + proton → Carbon dioxide + Pantetheine 4-phosphate  (cytosol)
   Genes: ERR2221172.contigs.RAST.CDS.817 and ERR2221172.contigs.RAST.CDS.817

6. Phosphopantetheine Adenylyltransferase (Ec 2.7.7.3)
   ATP + proton + Pantetheine 4-phosphate → Dephospho-CoA + Diphosphate  (cytosol)
   Genes: ERR2221172.contigs.RAST.CDS.1025

7. Dephospho Coenzyme A Kinase, EC 2.7.1.24
   ATP + Dephospho-CoA → ADP + Coenzyme A + proton  (cytosol)
   Genes: ERR2221172.contigs.RAST.CDS.609

8. (R)-4-Phosphopantothenate:L-Cysteine Ligase Ec:6.3.2.5
   D-4-Phosphopantothenate + CTP + L-cysteine → N-((R)-4-Phosphopantothenoyl)-L-cysteine + CMP + proton + Diphosphate  (cytosol)
   Genes: ERR2221172.contigs.RAST.CDS.817

Genes: ERR2221172.contigs.RAST.CDS.771, ERR2221172.contigs.RAST.CDS.609, ERR2221172.contigs.RAST.CDS.1158, ERR2221172.contigs.RAST.CDS.876, ERR2221172.contigs.RAST.CDS.817, ERR2221172.contigs.RAST.CDS.1025